Pathway: Starch and sucrose metabolism - Clostridium perfringens 13
KEGG pathway cpe00500
Organism: Clostridium perfringens 13 (Prokaryotes > Bacteria > Clostridia > Clostridium)
The steps and any description are KEGG's general ones. This genome's genes are matched to them by orthology.
Class: Metabolism > Carbohydrate metabolism

Glycogen biosynthesis, glucose-1P => glycogen/starch (module M00854, complete in this genome)
1) D-Glucose 1-phosphate => UDP-glucose. UTP + D-Glucose 1-phosphate <=> Diphosphate + UDP-glucose (R00289, EC 2.7.7.9). Catalysed by UTP--glucose-1-phosphate uridylyltransferase: CPE0506, CPE0510.
2) UDP-glucose => Amylose. Reaction R00292. No gene is listed for this step.
3) From the substrate of step 1: D-Glucose 1-phosphate => ADP-glucose. ATP + D-Glucose 1-phosphate <=> Diphosphate + ADP-glucose (R00948, EC 2.7.7.27). Catalysed by glucose-1-phosphate adenylyltransferase: CPE0068, CPE0069.
4) ADP-glucose => Amylose. ADP-glucose + Amylose <=> ADP + Amylose (R02421, EC 2.4.1.21). Catalysed by starch synthase: CPE0064.
5) Amylose <=> Starch (R02110, EC 2.4.1.18). Catalysed by 1,4-alpha-glucan branching enzyme: CPE0063, CPE1588.

Glycogen degradation, glycogen => glucose-6P (module M00855, complete in this genome)
1) Starch => D-Glucose 1-phosphate. Starch + Orthophosphate <=> Amylose + D-Glucose 1-phosphate (R02111, EC 2.4.1.1). Catalysed by glycogen phosphorylase: CPE0065, CPE2337; 4-alpha-glucanotransferase: CPE2338; pullulanase: CPE1552, CPE1587.
2) D-Glucose 1-phosphate <=> D-Glucose 6-phosphate (R08639, EC 5.4.2.2). Catalysed by phosphoglucomutase: CPE1873.

Further reactions
  D-Glucose => D-Glucose 6-phosphate. ATP + D-Glucose <=> ADP + D-Glucose 6-phosphate (R00299, EC 2.7.1.2). Catalysed by glucokinase: CPE0081.
  D-Glucose 6-phosphate <=> D-Fructose 6-phosphate (R00771, EC 5.3.1.9). Catalysed by glucose-6-phosphate isomerase: CPE2267.
  alpha,alpha'-Trehalose 6-phosphate => D-Glucose + D-Glucose 6-phosphate. H2O + alpha,alpha'-Trehalose 6-phosphate <=> D-Glucose + D-Glucose 6-phosphate (R00837, EC 3.2.1.122, 3.2.1.93). Catalysed by trehalose-6-phosphate hydrolase: CPE0562; maltose-6'-phosphate glucosidase: CPE0199.
  alpha,alpha-Trehalose => alpha,alpha'-Trehalose 6-phosphate. alpha,alpha-Trehalose + Protein N(pi)-phospho-L-histidine <=> alpha,alpha'-Trehalose 6-phosphate + Protein histidine (R02780, EC 2.7.1.201). Catalysed by sugar PTS system EIIA component: CPE0075; trehalose PTS system EIIBC or EIIBCA component: CPE0561.
  Cellobiose => 6-Phospho-beta-D-glucosyl-(1,4)-D-glucose. Protein N(pi)-phospho-L-histidine + Cellobiose <=> Protein histidine + 6-Phospho-beta-D-glucosyl-(1,4)-D-glucose (R11172, EC 2.7.1.205). Catalysed by cellobiose PTS system EIIA component: CPE2577; cellobiose PTS system EIIB component: CPE2229.
  6-Phospho-beta-D-glucosyl-(1,4)-D-glucose => D-Glucose 6-phosphate + D-Glucose. 6-Phospho-beta-D-glucosyl-(1,4)-D-glucose + H2O <=> D-Glucose + D-Glucose 6-phosphate (R00839, EC 3.2.1.86). Catalysed by 6-phospho-beta-glucosidase: CPE2309.
  Starch <=> Dextrin + Maltose (R02112, EC 3.2.1.133). Catalysed by cyclomaltodextrinase / maltogenic alpha-amylase / neopullulanase: CPE0805.
  Maltose => D-Glucose. Maltose + H2O <=> 2 D-Glucose (R00028, EC 3.2.1.20). Catalysed by alpha-glucosidase: CPE0418, CPE2076, CPE2339.
  Maltose => Maltose 6'-phosphate. Protein N(pi)-phospho-L-histidine + Maltose <=> Protein histidine + Maltose 6'-phosphate (R04111, EC 2.7.1.208). Catalysed by alpha-glucoside PTS system EIICB component: CPE0196; sugar PTS system EIIA component: CPE0075; maltose PTS system EIICB or EIICBA component: CPE0419.
  Maltose 6'-phosphate => D-Glucose + D-Glucose 6-phosphate. H2O + Maltose 6'-phosphate <=> D-Glucose + D-Glucose 6-phosphate (R00838, EC 3.2.1.122). Catalysed by maltose-6'-phosphate glucosidase: CPE0199.
  Maltose 6'-phosphate => Maltose. Maltose 6'-phosphate + H2O <=> Maltose + Orthophosphate (R10486, EC 3.1.3.90). Catalysed by maltose 6'-phosphate phosphatase: CPE0420.
  Maltose => D-Glucose + Amylose. Amylose + n D-Glucose <=> n Maltose (R05196, EC 2.4.1.25). Catalysed by 4-alpha-glucanotransferase: CPE2338.
  Cyclomaltodextrin => Maltodextrin. Cyclomaltodextrin + H2O <=> Maltodextrin (R03122, EC 3.2.1.54). Catalysed by cyclomaltodextrinase / maltogenic alpha-amylase / neopullulanase: CPE0805.
  Maltodextrin => Maltose. Maltodextrin + H2O <=> Maltose (R11262, EC 3.2.1.133). Catalysed by cyclomaltodextrinase / maltogenic alpha-amylase / neopullulanase: CPE0805.
  Sucrose => D-Glucose + D-Fructose. Sucrose + H2O <=> D-Fructose + D-Glucose (R00801, EC 3.2.1.20, 3.2.1.26). Catalysed by alpha-glucosidase: CPE0418, CPE2076, CPE2339; beta-fructofuranosidase: CPE1532.
  D-Fructose => D-Fructose 6-phosphate. ATP + D-Fructose <=> ADP + D-Fructose 6-phosphate (R00760, EC 2.7.1.4). Catalysed by fructokinase: CPE1531.
  Sucrose => Sucrose 6-phosphate. Sucrose + Protein N(pi)-phospho-L-histidine <=> Sucrose 6-phosphate + Protein histidine (R00811, EC 2.7.1.211). Catalysed by sucrose PTS system EIIBCA or EIIBC component: CPE1534.
  Sucrose 6-phosphate => D-Fructose + D-Glucose 6-phosphate. Sucrose 6-phosphate + H2O <=> D-Fructose + D-Glucose 6-phosphate (R03921, EC 3.2.1.26). Catalysed by beta-fructofuranosidase: CPE1532.

Compounds on the reference map, across all species
UDP-glucose; D-Glucose; D-Fructose 6-phosphate; Sucrose; D-Glucose 6-phosphate; D-Fructose; D-Glucose 1-phosphate; Cellobiose; Maltose; Isomaltose; Starch; Dextran; GDP-glucose; ADP-glucose; CDP-glucose; beta-D-Glucose 1-phosphate; alpha,alpha'-Trehalose 6-phosphate; Amylose; Dextrin; Cellulose; beta-D-Glucoside; 1,3-beta-D-Glucan; Cyclomaltodextrin; alpha,alpha-Trehalose; alpha-D-Glucose 1,6-bisphosphate; Levanbiose; Cellodextrin; Maltodextrin; Sucrose 6'-phosphate; Maltose 6'-phosphate; (2,1-beta-D-Fructosyl)n; 6-Phospho-beta-D-glucosyl-(1,4)-D-glucose; 3-Ketosucrose; Levan; 1-alpha-D-[(1->4)-alpha-D-Glucosyl](n-1)-alpha-D-glucopyranoside; Sucrose 6-phosphate; alpha-Maltose 1-phosphate

Modules complete in this genome
  Glycogen degradation, glycogen => glucose-6P (M00855)
  Glycogen biosynthesis, glucose-1P => glycogen/starch (M00854)

Related pathways
  Glycolysis / Gluconeogenesis; Mycolic acid biosynthesis; Amino sugar and nucleotide sugar metabolism
